Peptidoglycan biosynthesis in Enterococcus faecium DO
Subsystem of 333849.47 (emmamglass/PATHGENN), a genome-scale metabolic model of Enterococcus faecium DO. It holds 7 reactions and 9 genes.
The model file names no subsystems; reactions are grouped by the subsystem or pathway that their identifiers have in BiGG, VMH, KEGG or MetaCyc, so a group may be only a fragment of its pathway.
Gene identifiers with a prefix, such as efc:EFAU004_02585, appear to be sequence matches in KEGG and can belong to other species.

1. Undecaprenyl-diphosphate phosphohydrolase, EC 3.6.1.27
   Bactoprenyl diphosphate + H2O => Undecaprenylphosphate + Phosphate + 2 H+  (cytosol)
   Genes: efc:EFAU004_02585 or efc:EFAU004_01067 or cari:FNU76_10650 or byl:A4V09_11710

2. Udpmurac(Oyl-L-Ala-D-Gamma-Glu-L-Lys-D-Ala-D-Ala):Undecaprenyl-Phosphate Phospho-N-Acetylmuramoyl-Pentapeptide-Transferase, EC 2.7.8.13
   UDPMurAc(oyl-L-Ala-D-gamma-Glu-L-Lys-D-Ala-D-Ala) + Undecaprenylphosphate <=> MurAc(oyl-L-Ala-D-gamma-Glu-L-Lys-D-Ala-D-Ala)-diphospho- undecaprenol + UMP  (cytosol)
   Genes: efc:EFAU004_00766

3. Udp-N-Acetylmuramoyl-L-Alanyl-Gamma-D-Glutamyl-Meso-2,6-Diaminopimeloyl-D-Alanyl-D-Alanine:Undecaprenyl-Phosphate Phospho-N-Acetylmuramoyl-Pentapeptide-Transferase, EC 2.7.8.13
   UDP-N-acetylmuramoyl-L-alanyl-D-glutamyl-6-carboxy-L-lysyl-D-alanyl- D-alanine + Undecaprenylphosphate <=> Undecaprenyl-diphospho-N-acetylmuramoyl-L-alanyl-D-glutamyl-meso-2-6-diaminopimeloyl-D-alanyl-D-alanine + UMP  (cytosol)
   Genes: efc:EFAU004_00766

4. Udp-N-Acetyl-D-Glucosamine:Undecaprenyl-Diphospho-N-Acetylmuramoyl-L-Alanyl-Gamma-D-Glutamyl-Meso-2,6-Diaminopimeloyl-D-Alanyl-D-Alanine 4-Beta-N-Acetylglucosaminlytransferase, EC 2.4.1.227
   Undecaprenyl-diphospho-N-acetylmuramoyl-L-alanyl-D-glutamyl-meso-2-6-diaminopimeloyl-D-alanyl-D-alanine + UDP-N-acetylglucosamine <=> Undecaprenyl-diphospho-N-acetylmuramoyl--N-acetylglucosamine-L-ala-D-glu-meso-2-6-diaminopimeloyl-D-ala-D-ala + UDP  (cytosol)
   Genes: efc:EFAU004_00768

5. Udp-N-Acetyl-D-Glucosamine:N-Acetyl-Alpha-D-Muramyl(Oyl-L-Ala-Gamma-D-Glu-L-Lys-D-Ala-D-Ala)-Diphosphoundecaprenol 4-Beta-N-Acetylglucosaminlytransferase, EC 2.4.1.227
   UDP-N-acetylglucosamine + MurAc(oyl-L-Ala-D-gamma-Glu-L-Lys-D-Ala-D-Ala)-diphospho- undecaprenol <=> Undecaprenyl-diphospho-N-acetylmuramoyl-(N-acetylglucosamine)-L-alanyl-gamma-D-glutamyl-L-lysyl-D-alanyl-D-alanine + UDP  (cytosol)
   Genes: efc:EFAU004_00768

6. Udp-N-Acetylmuramoyl-L-Alanyl-D-Glutamate:L-Lysine Gamma-Ligase (Adp-Forming), EC 6.3.2.7
   L-Lysine + UDP-N-acetylmuramoyl-L-alanyl-D-glutamate + ATP => UDP-N-acetylmuramoyl-L-alanyl-D-glutamyl-L-lysine + ADP + Phosphate + H+  (cytosol)
   Genes: efc:EFAU004_02569

7. Udp-N-Acetylmuramoyl-L-Alanyl-D-Glutamyl-L-Lysine:Alanyl-D-Alanine Ligase (Adp-Forming), EC 6.3.2.10
   UDP-N-acetylmuramoyl-L-alanyl-D-glutamyl-L-lysine + ATP + Ala-Ala <=> UDP-N-acetylmuramoyl-L-alanyl-D-glutamyl-L-lysyl-D-alanyl-D-alanine + ADP + Phosphate + H+  (cytosol)
   Genes: slac:SKTS_14590 or efu:HMPREF0351_10179

Genes: efc:EFAU004_02585, efc:EFAU004_01067, cari:FNU76_10650, byl:A4V09_11710, efc:EFAU004_00766, slac:SKTS_14590, efu:HMPREF0351_10179, efc:EFAU004_02569, efc:EFAU004_00768